model_spneumoniaeR6 (BioSystemsUM/biomeneco): Biomass Pathway
Organism: an organism or community that the file does not name
13 reactions and 8 genes.

1. 0.009696Diglucosyldiacylglycerol+0.0136Cardiolipin+0.006048Phosphatidylglycerol+0.00126monoglucosyl-diacylglycerol=>Lipid
   0.422465 Cardiolipin + 0.301192 Diglucosyl-diacylglycerol + 0.0397614 3-D-Glucosyl-1,2-diacylglycerol + 0.187872 Phosphatidylglycerol → Lipid  (inlasmic)

2. Biomass assembly equation
   0.59 e-Protein + 0.26 e-CellWall + 0.03016 Lipoteichoic acid + 0.00867 e-DNA + 0.04034 e-RNA + 0.01282 Lipid + 0.058 e-Cofactor → Biomass  (inlasmic)

3. Biomass_growth
   63 H2O [inlasmic] + Biomass [inlasmic] + 63 ATP [inlasmic] → Biomass [outacellular] + 63 Orthophosphate [inlasmic] + 63 ADP [inlasmic]

4. ATP+H2O=>ADP+Pi
   H2O + ATP → Orthophosphate + ADP  (inlasmic)

5. 0.1741Ribitol-phosphate+0.3483UDP-GalNAc+0.3234Choline-phosphate+0.1542alpha-D-Glucose=>1TeichoicAcid+0.3483UDP+0.1542Orthophosphate
   0.3483 UDP-N-acetyl-D-galactosamine + 0.3234 Choline phosphate + 0.1542 alpha-D-Glucose 6-phosphate + 0.1741 D-Ribitol 5-phosphate → 0.3483 UDP + 0.1542 Orthophosphate + Teichoic acid  (inlasmic)

6. 0.2708[GlcNAc-(1->4)-Mur2Ac(oyl-L-Ala-g-D-Glu-L-Lys-D-Ala-D-Ala)]n-diphosphoundecaprenol+1.1475TeichoicAcid=>1.0e-Cellwall
   0.1947 [GlcNAc-(1->4)-Mur2Ac(oyl-L-Ala-g-D-Glu-L-Lys-D-Ala-D-Ala)]n-diphosphoundecaprenol + 2.1973 Teichoic acid → e-CellWall  (inlasmic)
   Genes: pbp1b [spr1909] and spr0776 and spr0540 and spr0304 and spr0541 and pbp2a [spr1823] and pbpA [spr0329] and spr0544

7. 0.1716224050692187L-Histidine+0.5529199252128812L-Serine+0.08276728785971742L-Tryptophane+0.3620823366872725Glutamine+0.9113012242061165L-Leucyl-tRNA+0.41489387863974053L-Phenylalanyl-tRNA(Phe)+0.6510049772430228L-Alanyl-tRNA+0.5859573514857782Glycyl-tRNA(Gly)+0.6482405286797214L-Isoleucyl-tRNA(Ile)+0.39308041565937335L-Asparaginyl-tRNA(Asn)+0.6455365052216288L-Glutamyl-tRNA(Glu)+0.6185718020222135L-Valyl-tRNA(Val)+0.29424004981412216L-Prolyl-tRNA(Pro)+0.48335552284128086L-Threonyl-tRNA(Thr)+0.4891563329413231L-Aspartyl-tRNA(Asp)+0.36561720534198583L-Arginyl-tRNA(Arg)+0.22346714533834633L-Methionyl-tRNA+0.6121969534226881L-Lysyl-tRNA+0.34046525529883387L-Tyrosyl-tRNA(Tyr)+0.054020044056643436L-Cysteinyl-tRNA(Cys)=>0.5859573514857782tRNA(Gly)+0.6455365052216288tRNA(Glu)+0.9113012242061165tRNA(Leu)+0.4891563329413231tRNA(Asp)+1e-Protein+0.22346714533834633tRNA(Met)+0.5529199252128812tRNA(Ser)+0.48335552284128086tRNA(Thr)+0.6510049772430228tRNA(ala)+0.41489387863974053tRNA(Phe)+0.29424004981412216tRNA(Pro)+0.3620823366872725tRNA(Gln)+0.34046525529883387tRNA(Tyr)+0.6121969534226881tRNA(Lys)+0.39308041565937335tRNA(Asn)+0.6185718020222135tRNA(Val)+0.054020044056643436tRNA(Cys)+0.6482405286797214tRNA(Ile)+0.36561720534198583tRNA(Arg)+0.08276728785971742tRNA(Trp)+0.1716224050692187tRNA(His)+8.90049714704191H2O
   0.618572 L-Valine + 0.171622 L-Histidine + 0.362082 L-Glutamine + 0.612197 L-Lysine + 0.340465 L-Tyrosine + 0.585957 Glycine + 0.39308 L-Asparagine + 0.05402 L-Cysteine + 0.223467 L-Methionine + 0.29424 L-Proline + 0.489156 L-Aspartate + 0.0827673 L-Tryptophan + 0.911301 L-Leucine + 0.365617 L-Arginine + 0.651005 L-Alanine + 0.483356 L-Threonine + 0.414894 L-Phenylalanine + 0.648241 L-Isoleucine + 0.55292 L-Serine + 0.645537 L-Glutamate → 8.9005 H2O + e-Protein  (inlasmic)

8. FMN+NAD+CoA+THF+Pyridoxalphosphate+Thiaminediphosphate+SAM+NADP+Riboflavin+FAD+5-MT+10-FT+Biotin+Cadaverine+Putrescine+Spermidine+Spermine=>1.0e-Cofactor
   0.1321 Tetrahydrofolate + 0.079 NADP+ + 0.0749 FAD + 0.0766 CoA + 0.1563 Riboflavin + 0.238 Pyridoxal phosphate + 0.5757 Cadaverine + 0.405 Spermidine + 0.128 5-Methyltetrahydrofolate + 0.0885 NAD+ + 0.1383 Thiamin diphosphate + 0.1476 S-Adenosyl-L-methionine + 0.6673 Putrescine + 0.1289 FMN + 0.1242 10-Formyltetrahydrofolate + 0.2907 Spermine + 0.2408 Biotin → e-Cofactor  (inlasmic)

9. 0.9744577478875543dTTP+0.6447034016933807dGTP+0.6409242734379085dCTP+0.9769681688001178dATP=>3.237053591818961PPI+1e-DNA
   0.640924 dCTP + 0.976968 dATP + 0.644703 dGTP + 0.974458 dTTP → e-DNA + 3.23705 Diphosphate  (inlasmic)

10. 0.2941hexadecanoyl-[acyl-carrierprotein]+0.0913myristoyl-[acyl-carrierprotein]+0.1457octadecanoyl-[acyl-carrierprotein]+0.0061tetradecenoyl-[acyl-carrierprotein]+0.027hexadecenoyl-[acyl-carrierprotein]+0.4359octadecenoyl-[acyl-carrierprotein]=>Acyl-[acyl-carrierprotein]
   0.049 Octadecanoyl-[acyl-carrier protein] + 0.115 (2E)-Octadecenoyl-[acp] + 0.479 Hexadecanoyl-[acp] + 0.109 Tetradecanoyl-[acp] + 0.055 Dodecanoyl-[acyl-carrier protein] + 0.193 trans-Hexadec-2-enoyl-[acp] → Acyl-[acyl-carrier protein]  (inlasmic)

11. 1Acyl-ACP+500H20=>1Fattyacid+500ACP
   H2O + Acyl-[acyl-carrier protein] → Acyl-carrier protein + Fatty acid  (inlasmic)

12. 0.0370Glycerol+0.0741Fattyacid+0.1481Ribitol-phosphate+0.3333UDP-GalNAc+0.2222Choline-phosphate+0.1852alpha-D-Glucose6-phosphate=>1TeichoicAcid+0.3333UDP+0.7891Orthophosphate
   0.1792 Glycerol + 1.6124 UDP-N-acetyl-D-galactosamine + 1.0749 Choline phosphate + 0.7891 alpha-D-Glucose 6-phosphate + 0.7166 D-Ribitol 5-phosphate + 0.3583 Fatty acid → Lipoteichoic acid + 1.6124 UDP + 0.7891 Orthophosphate  (inlasmic)

13. 0.8065821427536253ATP+0.6500803664605193CTP+0.7002535840059643UTP+0.9318578093593387GTP=>3.0887739025794474PPI+1e-RNA
   0.806582 ATP + 0.931858 GTP + 0.65008 CTP + 0.700254 UTP → e-RNA + 3.08877 Diphosphate  (inlasmic)